Model Exported from COBRA Toolbox (emilpaulitz/PCM): MetaCyc:L-glutamate degradation IV
Organism: Arabidopsis thaliana
3 reactions and 12 genes.

1. succinate-semialdehyde:NAD+ oxidoreductase, EC 1.2.1.16, 1.2.1.24
   H2O, water + Nicotinamide adenine dinucleotide + Succinate semialdehyde => Nicotinamide adenine dinucleotide - reduced + H+, proton + Succinate  (chloroplast)
   Genes: Potri.016G102000 or Potri.010G174000 or Potri.008G081900
   Note: Evidence and GPR from Uniprot or BRENDA

2. 4-aminobutanoate:2-oxoglutarate aminotransferase, EC 2.6.1.19
   alpha-Ketoglutarate, 2-Oxoglutarate + H+, proton + 4-Aminobutanoate <=> Glutamate + Succinate semialdehyde  (chloroplast)
   Genes: Potri.016G018500 or Potri.006G020900
   Note: Evidence and GPR from Uniprot or BRENDA

3. L-glutamate 1-carboxy-lyase (4-aminobutanoate-forming), EC 4.1.1.15
   Glutamate + H+, proton => CO2, carbon dioxide + 4-Aminobutanoate  (chloroplast)
   Genes: Potri.T059300 or Potri.010G100500 or Potri.T059200 or Potri.008G141100 or Potri.004G075300 or Potri.004G075200 or Potri.012G039000
   Note: Evidence and GPR from Uniprot or BRENDA

Genes: Potri.016G102000, Potri.010G174000, Potri.008G081900, Potri.016G018500, Potri.006G020900, Potri.T059300, Potri.010G100500, Potri.T059200, Potri.008G141100, Potri.004G075300, Potri.004G075200, Potri.012G039000